Path2Models BMID000000141898: Propanoate metabolism
Organism: Rickettsia slovaca str. D-CWPP
4 reactions and 5 genes.
The model assigns no subsystems; reactions are grouped by the KEGG pathway of their KEGG reaction, so a group may be only a fragment of its pathway. Arrows are two-way because the pipeline did not curate directions.

1. Acetyl-CoA:acetyl-CoA C-acetyltransferase, EC 2.3.1.16, 2.3.1.9
   CoA + acetoacetyl-CoA(4-) <=> 2 acetyl-CoA(4-)  (intracellular)
   Genes: MC3_06360

2. Propanoyl-CoA:carbon-dioxide ligase (ADP-forming), EC 6.4.1.3
   H(+) + (S)-methylmalonyl-CoA(5-) + ADP + phosphate <=> ATP + bicarbonate + propionyl-CoA(4-)  (intracellular)
   Genes: MC3_05325 or MC3_05330

3. Succinate:CoA ligase (ADP-forming), EC 6.2.1.4, 6.2.1.5
   ADP + phosphate + succinyl-CoA(5-) <=> CoA + succinate(2-) + ATP  (intracellular)
   Genes: MC3_03370 or MC3_03375

4. Succinate:CoA ligase (GDP-forming), EC 6.2.1.4
   H(+) + CoA + succinate(2-) + GTP <=> GDP(2-) + phosphate + succinyl-CoA(5-)  (intracellular)
   Genes: MC3_03370 or MC3_03375